A KEGG organism pathway
Organism: Bifidobacterium animalis subsp. lactis CNCM I-2494 (Prokaryotes > Bacteria > Actinomycetota > Bifidobacterium)
Derived from the reference map by orthology, which does not show that the pathway is active here.
Only part of this genome's gene assignments is listed here.

Reactions:
- L-Glutamate => L-Glutamyl 5-phosphate. ATP + L-Glutamate <=> ADP + L-Glutamyl 5-phosphate (R00239, EC 2.7.2.11). Catalysed by glutamate 5-kinase: BALAC2494_00823.
- L-Glutamyl 5-phosphate => L-Glutamate 5-semialdehyde. L-Glutamate 5-semialdehyde + Orthophosphate + NADP+ <=> L-Glutamyl 5-phosphate + NADPH + H+ (R03313, EC 1.2.1.41). Catalysed by glutamate-5-semialdehyde dehydrogenase: BALAC2494_00386.

This pathway is Carbapenem biosynthesis - Bifidobacterium animalis subsp. lactis CNCM I-2494.
KEGG pathway bnm00332
Class: Metabolism > Biosynthesis of other secondary metabolites

Carbapenems are broad-spectrum beta-lactam antibiotics, which are often considered as the antibiotics of last resort. A naturally occurring carbapenem, thienamycin, was first discovered in Streptomyces cattleya. This diagram shows how a simple carbapenem, carbapenem-3-carboxylate, is synthesized from malonyl-CoA and pyrroline-5-carboxylate. For structurally complex carbapenems, such as thienamycin, olivanic acid, epi-thienamycin and carbapenems of the OA-6129 group, uncertainty remains about the mechanism and timing for the inversion of the C-5 carbapenam bridgehead, the desaturation of the C-2/C-3 bond and the attachment of the C-2 and C-6 side chains.
